Pathway: Streptomycin biosynthesis - Bacillus cereus F837/76
KEGG pathway bcf00521
Organism: Bacillus cereus F837/76 (Prokaryotes > Bacteria > Bacilli > Bacillus)
Projected from a reference pathway through KEGG orthologs, so not all of it need apply to this organism.
Class: Metabolism > Biosynthesis of other secondary metabolites

Streptomycin is an aminocyclitol-aminoglycoside antibiotic produced by Streptomyces griseus. Streptomycin consists of aminocyclitol (streptidine), 6-deoxyhexose (streptose), and N-methyl-L-glucosamine moieties, which are formed by independent biosynthetic pathways. All of the moieties are derived from D-glucose. The streptidine moiety is synthesized via myo-inositol, which is then oxidized at C-1 and transaminated to give scyllo-inosamine. After phosphorylation, the compound is transamidinated by arginine. The same procedure is repeated at the C-3 position. The streptose moiety is made from D-glucose via a dTDP-glucose pathway. The exact biosynthetic route for the N-methyl-L-glucosamine moiety is unknown, though the biosynthetic gene cluster have been proposed.

dTDP-L-Rha biosynthesis, Glc-1P => dTDP-L-Rha (module M00793, complete in this genome):
1) D-Glucose 1-phosphate => dTDP-glucose. dTTP + D-Glucose 1-phosphate <=> Diphosphate + dTDP-glucose (R02328, EC 2.7.7.24). Catalysed by glucose-1-phosphate thymidylyltransferase: bcf_06105.
2) dTDP-glucose => dTDP-4-oxo-6-deoxy-D-glucose. dTDP-glucose <=> dTDP-4-oxo-6-deoxy-D-glucose + H2O (R06513, EC 4.2.1.46). Catalysed by dTDP-glucose 4,6-dehydratase: bcf_06115.
3) dTDP-4-oxo-6-deoxy-D-glucose <=> dTDP-4-dehydro-beta-L-rhamnose (R06514, EC 5.1.3.13). Catalysed by dTDP-4-dehydrorhamnose 3,5-epimerase: bcf_06110.
4) dTDP-4-dehydro-beta-L-rhamnose => dTDP-L-rhamnose. dTDP-L-rhamnose + NADP+ <=> dTDP-4-dehydro-beta-L-rhamnose + NADPH + H+ (R02777, EC 1.1.1.133). Catalysed by dTDP-4-dehydrorhamnose reductase: bcf_06120.

Further reactions:
D-Glucose 1-phosphate <=> D-Glucose 6-phosphate (R08639, EC 5.4.2.2). Catalysed by phosphoglucomutase: bcf_24665.
1D-myo-Inositol 3-phosphate => myo-Inositol. 1D-myo-Inositol 3-phosphate + H2O <=> myo-Inositol + Orthophosphate (R01187, EC 3.1.3.25). Catalysed by myo-inositol-1(or 4)-monophosphatase: bcf_19665.
myo-Inositol => 2,4,6/3,5-Pentahydroxycyclohexanone. myo-Inositol + NAD+ <=> 2,4,6/3,5-Pentahydroxycyclohexanone + NADH + H+ (R01183, EC 1.1.1.18). Catalysed by myo-inositol 2-dehydrogenase / D-chiro-inositol 1-dehydrogenase: bcf_12575.
D-Glucose => D-Glucose 6-phosphate. ATP + D-Glucose <=> ADP + D-Glucose 6-phosphate (R00299, EC 2.7.1.2). Catalysed by glucokinase: bcf_21195.

Modules complete in this genome:
dTDP-L-Rha biosynthesis, Glc-1P => dTDP-L-Rha (M00793)
